EMBL GEMs unicellular cyanobacterium SU3: Tyrosine metabolism
Organism: unicellular cyanobacterium SU3
3 reactions and 1 gene.
The model file names no subsystems; reactions are grouped by the subsystem or pathway that their identifiers have in BiGG, VMH, KEGG or MetaCyc, so a group may be only a fragment of its pathway.

1. 4 carboxy 2 hydroxymuconate 6 semialdehyde dehydrogenase (4C2HM6SADH), EC 1.2.1.60
   H2O + NAD+ + 2-Hydroxy-5-carboxymethylmuconate-Semialdehyde => 2 H+ + NADH + 5-Carboxymethyl-2-hydroxymuconate  (cytosol)

2. 5 carboxy 2 oxohept 3 enedioate decarboxylation (5C2O3EDDC)
   H+ + 5-Carboxy-2-oxohept-3-enedioate => CO2 + 2-Hydroxyhepta-2-4-dienedioate  (cytosol)

3. 2-hydroxyhepta-2,4-diene-1,7-dioate isomerase (HHDDI)
   2-Hydroxyhepta-2-4-dienedioate <=> 2-Oxohept-3-ene-1,7-dioate  (cytosol)
   Genes: WP_087593207.1